SRR9222405.asm1 (Gibbons-Lab/2021_microbiome_course_data): Anaplerotic Reactions
Organism: an organism or community that the file does not name
5 reactions and 8 genes.
The model file names no subsystems; reactions are grouped by the subsystem or pathway that their identifiers have in BiGG, VMH, KEGG or MetaCyc, so a group may be only a fragment of its pathway.

1. Malic enzyme (NAD), EC 1.1.1.38, 1.1.1.39
   L-Malate + NAD+ -> CO2 + NADH + Pyruvate  (cytosol)
   Genes: k141_137_33 or k141_334_13

2. Malic enzyme (NADP), EC 1.1.1.40
   L-Malate + NADP+ -> CO2 + NADPH + Pyruvate  (cytosol)
   Genes: k141_137_33 or k141_334_13

3. Inorganic diphosphatase, EC 3.6.1.1
   H2O + Diphosphate -> H+ + 2 Phosphate  (cytosol)
   Genes: k141_128_25 or k141_374_7 or k141_589_7 or k141_86_104

4. Inorganic triphosphatase, EC 3.6.1.25
   H2O + Inorganic triphosphate -> H+ + Phosphate + Diphosphate  (cytosol)
   Genes: k141_589_7 or k141_86_104

5. Phosphoenolpyruvate carboxykinase, EC 4.1.1.49
   ATP + Oxaloacetate -> ADP + CO2 + Phosphoenolpyruvate  (cytosol)
   Genes: k141_337_10 or k141_453_69

Genes: k141_137_33, k141_334_13, k141_128_25, k141_374_7, k141_589_7, k141_86_104, k141_337_10, k141_453_69